One subsystem of Path2Models BMID000000140457, a genome-scale metabolic model of Clavibacter michiganensis subsp. sepedonicus (strain ATCC 33113 / JCM 9667): 5 reactions and 4 genes.
The model assigns no subsystems; reactions are grouped by the KEGG pathway of their KEGG reaction, so a group may be only a fragment of its pathway. Arrows are two-way because the pipeline did not curate directions.

reaction | equation | compartment | EC | gene rule | PMID
D-glyceraldehyde-3-phosphate aldose-ketose-isomerase | glycerone phosphate <-> D-glyceraldehyde 3-phosphate | intracellular | 5.3.1.1 | tpiA [CMS_1986] or CMS_RS11750 [CMS_2381] | -
1D-myo-Inositol 3-phosphate phosphohydrolase | H2O + 1D-myo-inositol 3-phosphate(2-) <-> myo-inositol + phosphate | intracellular | 3.1.3.25 | CMS_RS14795 [CMS_3003] | -
1D-myo-Inositol 4-phosphate phosphohydrolase | H2O + 1D-myo-inositol 4-phosphate(2-) <-> myo-inositol + phosphate | intracellular | 3.1.3.25 | CMS_RS14795 [CMS_3003] | -
1D-myo-Inositol 1-phosphate phosphohydrolase | H2O + 1D-myo-inositol 1-phosphate(2-) <-> myo-inositol + phosphate | intracellular | 3.1.3.25 | CMS_RS14795 [CMS_3003] | -
1-Phosphatidyl-D-myo-inositol inositolphosphohydrolase | H2O + a 1-phosphatidyl-1D-myo-inositol <-> 1,2-diacyl-sn-glycerol + 1D-myo-inositol 1-phosphate(2-) | intracellular | 3.1.4.3, 4.6.1.13 | CMS_RS01320 [CMS_0264] | -

Genes: tpiA, CMS_RS11750, CMS_RS14795, CMS_RS01320

Subsystem: Inositol phosphate metabolism